Organism: Homo sapiens
Category: Metabolic

Summary:
A triglyceride (TG, triacylglycerol, TAG, or triacylglyceride) is an ester derived from glycerol and three fatty acids. Triglycerides are the main constituents of body fat in humans and other animals, as well as vegetable fat. They are also present in the blood to enable the bidirectional transference of adipose fat and blood glucose from the liver, and are a major component of human skin oils. (Wikipedia) De novo biosynthesis of triglycerides is also known as the phosphatidic acid pathway, and it is mainly associated with the liver and adipose tissue. All membrane-localized enzymes are coloured dark green in the image. First, dihydroxyacetone phosphate (or glycerone phosphate) from glycolysis is used by the cytosolic enzyme glycerol-3-phosphate dehydrogenase [NAD(+)] to synthesize sn-glycerol 3-phosphate. Second, the mitochondrial outer membrane enzyme glycerol-3-phosphate acyltransferase esterifies an acyl-group to the sn-1 position of sn-glycerol 3-phosphate to form 1-acyl-sn-glycerol 3-phosphate (lysophosphatidic acid or LPA). The next three steps are localized to the endoplasmic reticulum membrane. The enzyme 1-acyl-sn-glycerol-3-phosphate acyltransferase converts LPA into phosphatidic acid (1,2-diacyl-sn-glycerol 3-phosphate) by esterifying an acyl-group to the sn-2 position of the glycerol backbone. Next, magnesium-dependent phosphatidate phosphatase catalyzes the conversion of phosphatidic acid into diacylglycerol. Last, the enzyme diacylglycerol O-acyltransferase synthesizes triacylglycerol from diacylglycerol and a fatty acyl-CoA.

Reactions:
1. NADH + Dihydroxyacetone phosphate + Hydrogen Ion => NAD + Glycerol 3-phosphate; enzyme: Glycerol-3-phosphate dehydrogenase [NAD(+)], cytoplasmic (GPD1)
2. Dihomo-gamma-Linolenoyl-CoA + Glycerol 3-phosphate => Coenzyme A + LPA(20:3(8Z,11Z,14Z)/0:0); enzyme: Glycerol-3-phosphate acyltransferase 1, mitochondrial (GPAM)
3. LPA(20:3(8Z,11Z,14Z)/0:0) + Adrenoyl-CoA => Coenzyme A + PA(20:3(8Z,11Z,14Z)/22:4(7Z,10Z,13Z,16Z)); enzyme: 1-acyl-sn-glycerol-3-phosphate acyltransferase alpha (AGPAT1)
4. Water + PA(20:3(8Z,11Z,14Z)/22:4(7Z,10Z,13Z,16Z)) => DG(20:3(8Z,11Z,14Z)/22:4(7Z,10Z,13Z,16Z)/0:0) + Phosphate; enzyme: Phosphatidate phosphatase LPIN1 (LPIN1)
5. Docosahexaenoyl-CoA + DG(20:3(8Z,11Z,14Z)/22:4(7Z,10Z,13Z,16Z)/0:0) => Coenzyme A + TG(20:3(8Z,11Z,14Z)/22:4(7Z,10Z,13Z,16Z)/22:6(4Z,7Z,10Z,13Z,16Z,19Z)); enzyme: Diacylglycerol O-acyltransferase 1 (DGAT1)

Linked pathways:
Glycolysis via Dihydroxyacetone phosphate

Proteins:
Glycerol-3-phosphate acyltransferase 1, mitochondrial (GPAM, Q9HCL2); Glycerol-3-phosphate dehydrogenase [NAD(+)], cytoplasmic (GPD1, P21695); 1-acyl-sn-glycerol-3-phosphate acyltransferase alpha (AGPAT1, Q99943); Diacylglycerol O-acyltransferase 1 (DGAT1, O75907); Phosphatidate phosphatase LPIN1 (LPIN1, Q14693)

Metabolites:
Adrenoyl-CoA; Coenzyme A; DG(20:3(8Z,11Z,14Z)/22:4(7Z,10Z,13Z,16Z)/0:0); Dihomo-gamma-Linolenoyl-CoA; Dihydroxyacetone phosphate; Docosahexaenoyl-CoA; Glycerol 3-phosphate; Hydrogen Ion; LPA(20:3(8Z,11Z,14Z)/0:0); NAD; NADH; PA(20:3(8Z,11Z,14Z)/22:4(7Z,10Z,13Z,16Z)); Phosphate; TG(20:3(8Z,11Z,14Z)/22:4(7Z,10Z,13Z,16Z)/22:6(4Z,7Z,10Z,13Z,16Z,19Z)); Water

References:
PMID 18238778, PMID 21873652, PMID 16214399, PMID 8944226, PMID 24549054, PMID 7772607, PMID 14702039, PMID 17974005

Pathway: De Novo Triacylglycerol Biosynthesis TG(20:3(8Z,11Z,14Z)/22:4(7Z,10Z,13Z,16Z)/22:6(4Z,7Z,10Z,13Z,16Z,19Z)) (SMP0035207, PW036109)